# Biosynthesis of nucleotide sugars - Syntrophotalea carbinolica
KEGG pathway pca01250
Organism: Syntrophotalea carbinolica (Prokaryotes > Bacteria > Thermodesulfobacteriota > Syntrophotalea)
The steps and any description are KEGG's general ones. This genome's genes are matched to them by orthology.
Class: Pathway map

[UDP-MurNAc biosynthesis, Fru-6P => UDP-MurNAc (module M00995, complete in this genome)]
1. D-Fructose 6-phosphate => D-Glucosamine 6-phosphate. L-Glutamine + D-Fructose 6-phosphate <=> L-Glutamate + D-Glucosamine 6-phosphate (R00768, EC 2.6.1.16). Catalysed by glutamine---fructose-6-phosphate transaminase (isomerizing): glmS-2 (Pcar_1805), glmS-1 (Pcar_2933).
2. D-Glucosamine 6-phosphate => alpha-D-Glucosamine 1-phosphate. alpha-D-Glucosamine 1-phosphate <=> D-Glucosamine 6-phosphate (R02060, EC 5.4.2.10). Catalysed by phosphoglucosamine mutase: glmM (Pcar_1001).
3. alpha-D-Glucosamine 1-phosphate => N-Acetyl-alpha-D-glucosamine 1-phosphate. Acetyl-CoA + alpha-D-Glucosamine 1-phosphate <=> CoA + N-Acetyl-alpha-D-glucosamine 1-phosphate (R05332, EC 2.3.1.157). Catalysed by bifunctional UDP-N-acetylglucosamine pyrophosphorylase / glucosamine-1-phosphate N-acetyltransferase: glmU (Pcar_2934).
4. N-Acetyl-alpha-D-glucosamine 1-phosphate => UDP-N-acetyl-alpha-D-glucosamine. UTP + N-Acetyl-alpha-D-glucosamine 1-phosphate <=> Diphosphate + UDP-N-acetyl-alpha-D-glucosamine (R00416, EC 2.7.7.23). Catalysed by bifunctional UDP-N-acetylglucosamine pyrophosphorylase / glucosamine-1-phosphate N-acetyltransferase: glmU.
5. UDP-N-acetyl-alpha-D-glucosamine => UDP-N-acetyl-3-(1-carboxyvinyl)-D-glucosamine. Phosphoenolpyruvate + UDP-N-acetyl-alpha-D-glucosamine <=> UDP-N-acetyl-3-(1-carboxyvinyl)-D-glucosamine + Orthophosphate (R00660, EC 2.5.1.7). Catalysed by UDP-N-acetylglucosamine 1-carboxyvinyltransferase: murA (Pcar_2690).
6. UDP-N-acetyl-3-(1-carboxyvinyl)-D-glucosamine => UDP-N-acetylmuramate. UDP-N-acetylmuramate + NAD+ <=> UDP-N-acetyl-3-(1-carboxyvinyl)-D-glucosamine + NADH + H+ (R03191, EC 1.3.1.98). Catalysed by UDP-N-acetylmuramate dehydrogenase: murB (Pcar_2200). Alternatively: UDP-N-acetylmuramate + NADP+ <=> UDP-N-acetyl-3-(1-carboxyvinyl)-D-glucosamine + NADPH + H+ (R03192, EC 1.3.1.98). Catalysed by UDP-N-acetylmuramate dehydrogenase: murB.

[ADP-LDmanHep biosynthesis, sedoheptulose-7P => ADP-LDmanHep (module M00064, complete in this genome)]
1. Sedoheptulose 7-phosphate <=> D-glycero-beta-D-manno-Heptose 7-phosphate (R05645, EC 5.3.1.28). Catalysed by D-sedoheptulose 7-phosphate isomerase: gmhA (Pcar_1270), Pcar_3067.
2. D-glycero-beta-D-manno-Heptose 7-phosphate => D-glycero-beta-D-manno-Heptose 1,7-bisphosphate. ATP + D-glycero-beta-D-manno-Heptose 7-phosphate <=> ADP + D-glycero-beta-D-manno-Heptose 1,7-bisphosphate (R05646, EC 2.7.1.167). Catalysed by D-beta-D-heptose 7-phosphate kinase / D-beta-D-heptose 1-phosphate adenosyltransferase: hldE (Pcar_1282).
3. D-glycero-beta-D-manno-Heptose 1,7-bisphosphate => D-glycero-beta-D-manno-Heptose 1-phosphate. D-glycero-beta-D-manno-Heptose 1,7-bisphosphate + H2O <=> D-glycero-beta-D-manno-Heptose 1-phosphate + Orthophosphate (R05647, EC 3.1.3.82). Catalysed by D-glycero-D-manno-heptose 1,7-bisphosphate phosphatase: gmhB (Pcar_1283).
4. D-glycero-beta-D-manno-Heptose 1-phosphate => ADP-D-glycero-beta-D-manno-heptose. ATP + D-glycero-beta-D-manno-Heptose 1-phosphate <=> Diphosphate + ADP-D-glycero-beta-D-manno-heptose (R05644, EC 2.7.7.70). Catalysed by D-beta-D-heptose 7-phosphate kinase / D-beta-D-heptose 1-phosphate adenosyltransferase: hldE.
5. ADP-D-glycero-beta-D-manno-heptose <=> ADP-L-glycero-beta-D-manno-heptose (R05176, EC 5.1.3.20). Catalysed by ADP-L-glycero-D-manno-heptose 6-epimerase: waaD (Pcar_0024).

[CMP-KDO biosynthesis, ribulose-5P => CMP-KDO (module M00063, complete in this genome)]
1. D-Ribulose 5-phosphate => D-Arabinose 5-phosphate. D-Arabinose 5-phosphate <=> D-Ribulose 5-phosphate (R01530, EC 5.3.1.13). Catalysed by arabinose-5-phosphate isomerase: kdsD (Pcar_1943).
2. D-Arabinose 5-phosphate => 3-Deoxy-D-manno-octulosonate 8-phosphate. 3-Deoxy-D-manno-octulosonate 8-phosphate + Orthophosphate <=> Phosphoenolpyruvate + D-Arabinose 5-phosphate + H2O (R03254, EC 2.5.1.55). Catalysed by 2-dehydro-3-deoxyphosphooctonate aldolase (KDO 8-P synthase): kdsA (Pcar_1944).
3. 3-Deoxy-D-manno-octulosonate 8-phosphate => 3-Deoxy-D-manno-octulosonate. 3-Deoxy-D-manno-octulosonate 8-phosphate + H2O <=> 3-Deoxy-D-manno-octulosonate + Orthophosphate (R03350, EC 3.1.3.45). Catalysed by 3-deoxy-D-manno-octulosonate 8-phosphate phosphatase (KDO 8-P phosphatase): kdsC (Pcar_1942).
4. 3-Deoxy-D-manno-octulosonate => CMP-3-deoxy-D-manno-octulosonate. CTP + 3-Deoxy-D-manno-octulosonate <=> Diphosphate + CMP-3-deoxy-D-manno-octulosonate (R03351, EC 2.7.7.38). Catalysed by 3-deoxy-manno-octulosonate cytidylyltransferase (CMP-KDO synthetase): kdsB (Pcar_1946).

[dTDP-L-Rha biosynthesis, Glc-1P => dTDP-L-Rha (module M00793, complete in this genome)]
1. D-Glucose 1-phosphate => dTDP-glucose. dTTP + D-Glucose 1-phosphate <=> Diphosphate + dTDP-glucose (R02328, EC 2.7.7.24). Catalysed by glucose-1-phosphate thymidylyltransferase: Pcar_0276, rmlA (Pcar_2595).
2. dTDP-glucose => dTDP-4-oxo-6-deoxy-D-glucose. dTDP-glucose <=> dTDP-4-oxo-6-deoxy-D-glucose + H2O (R06513, EC 4.2.1.46). Catalysed by dTDP-glucose 4,6-dehydratase: rmlB (Pcar_2593).
3. dTDP-4-oxo-6-deoxy-D-glucose <=> dTDP-4-dehydro-beta-L-rhamnose (R06514, EC 5.1.3.13). Catalysed by dTDP-4-dehydrorhamnose 3,5-epimerase: Pcar_1129, rmlC (Pcar_2596).
4. dTDP-4-dehydro-beta-L-rhamnose => dTDP-L-rhamnose. dTDP-L-rhamnose + NADP+ <=> dTDP-4-dehydro-beta-L-rhamnose + NADPH + H+ (R02777, EC 1.1.1.133). Catalysed by dTDP-4-dehydrorhamnose reductase: rmlD (Pcar_2594).

[GDP-Man biosynthesis, Fru-6P => GDP-Man (module M01000, complete in this genome)]
1. D-Fructose 6-phosphate <=> D-Mannose 6-phosphate. D-Mannose 6-phosphate <=> D-Fructose 6-phosphate (R00772, EC 5.3.1.8). Catalysed by mannose-1-phosphate guanylyltransferase / mannose-6-phosphate isomerase: Pcar_1279, Pcar_1794.
2. D-Mannose 6-phosphate <=> D-Mannose 1-phosphate (R01818, EC 5.4.2.8). Catalysed by phosphomannomutase: manB-2 (Pcar_1779), manB-1 (Pcar_1792); mannose-1-phosphate guanylyltransferase / phosphomannomutase: Pcar_2958.
3. D-Mannose 1-phosphate => GDP-mannose. GTP + D-Mannose 1-phosphate <=> Diphosphate + GDP-mannose (R00885, EC 2.7.7.13). Catalysed by mannose-1-phosphate guanylyltransferase / mannose-6-phosphate isomerase: Pcar_1279, Pcar_1794; mannose-1-phosphate guanylyltransferase / phosphomannomutase: Pcar_2958.

[UDP-GlcA/GalA biosynthesis, UDP-Glc => UDP-GlcA => UDP-GalA (module M00999, complete in this genome)]
1. UDP-glucose => UDP-glucuronate. UDP-glucose + H2O + 2 NAD+ <=> UDP-glucuronate + 2 NADH + 2 H+ (R00286, EC 1.1.1.22). Catalysed by UDPglucose 6-dehydrogenase: ugd-1 (Pcar_1466), ugd-2 (Pcar_1806).
2. UDP-glucuronate <=> UDP-D-galacturonate (R01385, EC 5.1.3.6). Catalysed by UDP-glucuronate 4-epimerase: uge (Pcar_1467).

[CDP-Abe biosynthesis, Glc-1P => CDP-Abe (module M01030, partly present)]
1. D-Glucose 1-phosphate => CDP-glucose. CTP + D-Glucose 1-phosphate <=> Diphosphate + CDP-glucose (R00956, EC 2.7.7.33). Catalysed by glucose-1-phosphate cytidylyltransferase: ddhA (Pcar_1132).
2. CDP-glucose => CDP-4-dehydro-6-deoxy-D-glucose. CDP-glucose <=> CDP-4-dehydro-6-deoxy-D-glucose + H2O (R02426, EC 4.2.1.45). Catalysed by CDP-glucose 4,6-dehydratase: ddhB (Pcar_1131).
3. CDP-4-dehydro-6-deoxy-D-glucose => CDP-4-dehydro-3,6-dideoxy-D-glucose. CDP-4-dehydro-3,6-dideoxy-D-glucose + NAD+ + H2O <=> CDP-4-dehydro-6-deoxy-D-glucose + NADH + H+ (R03391, EC 1.17.1.1). Catalysed by CDP-4-dehydro-6-deoxyglucose reductase, E1: ddhC (Pcar_1130). Alternatively: CDP-4-dehydro-3,6-dideoxy-D-glucose + NADP+ + H2O <=> CDP-4-dehydro-6-deoxy-D-glucose + NADPH + H+ (R03392, EC 1.17.1.1). Catalysed by CDP-4-dehydro-6-deoxyglucose reductase, E1: ddhC.
4. CDP-4-dehydro-3,6-dideoxy-D-glucose => CDP-abequose. Reaction R08711. No gene is listed for this step.

[UDP-Glc biosynthesis, Glc => UDP-Glc (module M00549, partly present)]
1. alpha-D-Glucose => alpha-D-Glucose 6-phosphate. ATP + alpha-D-Glucose <=> ADP + alpha-D-Glucose 6-phosphate (R01786, EC 2.7.1.2). Catalysed by glucokinase: Pcar_1507.
2. alpha-D-Glucose 6-phosphate => D-Glucose 1-phosphate. D-Glucose 1-phosphate <=> alpha-D-Glucose 6-phosphate (R00959, EC 5.4.2.2). Catalysed by phosphoglucomutase: pgm (Pcar_1989).
3. D-Glucose 1-phosphate => UDP-glucose. Reaction R00289. No gene is listed for this step.

[GDP-DDmanHep biosynthesis, sedoheptulose-7P => GDP-DDmanHep (module M01028, partly present)]
1. Sedoheptulose 7-phosphate <=> D-glycero-alpha-D-manno-Heptose 7-phosphate (R09769, EC 5.3.1.28). Catalysed by D-sedoheptulose 7-phosphate isomerase: gmhA, Pcar_3067.
2. D-glycero-alpha-D-manno-Heptose 7-phosphate => D-glycero-alpha-D-manno-Heptose 1,7-bisphosphate. Reaction R09770. No gene is listed for this step.
3. D-glycero-alpha-D-manno-Heptose 1,7-bisphosphate => D-glycero-alpha-D-manno-Heptose 1-phosphate. D-glycero-alpha-D-manno-Heptose 1,7-bisphosphate + H2O <=> D-glycero-alpha-D-manno-Heptose 1-phosphate + Orthophosphate (R09771, EC 3.1.3.83). Catalysed by D-glycero-D-manno-heptose 1,7-bisphosphate phosphatase: gmhB.
4. D-glycero-alpha-D-manno-Heptose 1-phosphate => GDP-D-glycero-alpha-D-manno-heptose. Reaction R09772. No gene is listed for this step.

[Further reactions]
UDP-N-acetyl-alpha-D-glucosamine => UDP-2-acetamido-2,6-dideoxy-beta-L-arabino-hexos-4-ulose. UDP-N-acetyl-alpha-D-glucosamine <=> UDP-2-acetamido-2,6-dideoxy-beta-L-arabino-hexos-4-ulose + H2O (R09697, EC 4.2.1.115). Catalysed by UDP-N-acetylglucosamine 4,6-dehydratase: pseB (Pcar_1142).
N-Acetyl-D-mannosamine 6-phosphate => N-Acetylneuraminate 9-phosphate. N-Acetylneuraminate 9-phosphate + Orthophosphate <=> N-Acetyl-D-mannosamine 6-phosphate + Phosphoenolpyruvate + H2O (R04435, EC 2.5.1.56, 2.5.1.57). Catalysed by sialic acid synthase: neuB (Pcar_1277).
D-Mannose 6-phosphate => 3-Deoxy-D-glycero-D-galacto-non-2-ulopyranosonate 9-phosphate. Phosphoenolpyruvate + D-Mannose 6-phosphate + H2O <=> 3-Deoxy-D-glycero-D-galacto-non-2-ulopyranosonate 9-phosphate + Orthophosphate (R11439, EC 2.5.1.132). Catalysed by sialic acid synthase: neuB.
UDP-glucuronate => UDP-D-xylose. UDP-glucuronate <=> UDP-D-xylose + CO2 (R01384, EC 4.1.1.35). Catalysed by UDP-glucuronate decarboxylase: Pcar_2251.
alpha-D-Galactose 1-phosphate => UDP-alpha-D-galactose. UDP-glucose + alpha-D-Galactose 1-phosphate <=> D-Glucose 1-phosphate + UDP-alpha-D-galactose (R00955, EC 2.7.7.12). Catalysed by UDPglucose--hexose-1-phosphate uridylyltransferase: galT (Pcar_2956).
UDP-glucose <=> UDP-alpha-D-galactose (R00291, EC 5.1.3.2). Catalysed by UDP-glucose 4-epimerase: galE-1 (Pcar_1804), galE-2 (Pcar_1807).
alpha-D-Glucose 6-phosphate <=> D-Fructose 6-phosphate (R13199, EC 5.3.1.9). Catalysed by glucose-6-phosphate isomerase: pgi (Pcar_2367).

[Modules complete in this genome]
CMP-KDO biosynthesis, ribulose-5P => CMP-KDO (M00063)
ADP-LDmanHep biosynthesis, sedoheptulose-7P => ADP-LDmanHep (M00064)
dTDP-L-Rha biosynthesis, Glc-1P => dTDP-L-Rha (M00793)
UDP-GlcNAc biosynthesis, prokaryotes, Fru-6P => UDP-GlcNAc (M00909)
UDP-MurNAc biosynthesis, Fru-6P => UDP-MurNAc (M00995)
UDP-GlcA/GalA biosynthesis, UDP-Glc => UDP-GlcA => UDP-GalA (M00999)
GDP-Man biosynthesis, Fru-6P => GDP-Man (M01000)
